Model Exported from COBRA Toolbox (emilpaulitz/PCM): MetaCyc:L-tryptophan biosynthesis
Organism: an organism or community that the file does not name
6 reactions and 10 genes.

1. Chorismate pyruvate-lyase (amino-accepting) (R00986), EC 4.1.3.27
   Glutamine + Chorismate => Pyruvate + Glutamate + H+, proton + Anthranilate  (chloroplast)
   Genes: (At3g55870 and ATws_4_2G28650 and ATws_4_5G56310) or (At5g05730 and ATws_4_2G28650 and ATws_4_5G56310)
   Note: GPR curated from Uniprot stating that this enzyme is aheterotetramer, and a phylogenetic tree from an MSA of allgenes from KEGG associated to this reaction to find out whichof the genes not manually curated in Uniprot is an isoform ofwhich manually curated subunit.

2. (1S,2R)-1-C-(indol-3-yl)glycerol 3-phosphate D-glyceraldehyde-3-phosphate-lyase (R02340), EC 4.2.1.20, 4.1.2.8
   Indoleglycerol phosphate <=> 2 H+, proton + Glyceraldehyde 3-phosphate + Indole  (chloroplast)
   Genes: (ATws_4_3G49860 and ATws_4_4G34300) or (ATws_4_3G49860 and ATws_4_5G53330)

3. N-(5-Phospho-beta-D-ribosyl)anthranilate ketol-isomerase (R03509), EC 5.3.1.24
   3 H+, proton + N-(5-Phospho-D-ribosyl)anthranilate => 1-(2-Carboxyphenylamino)-1-deoxy-D-ribulose 5-phosphate  (chloroplast)
   Genes: ATws_4_1G36340 or ATws_4_5G14340

4. 1-(2-Carboxyphenylamino)-1-deoxy-D-ribulose-5-phosphate carboxy-lyase(cyclizing) (R03508), EC 4.1.1.48
   1-(2-Carboxyphenylamino)-1-deoxy-D-ribulose 5-phosphate => H2O, water + CO2, carbon dioxide + Indoleglycerol phosphate  (chloroplast)

5. L-serine hydro-lyase (adding indole; L-tryptophan-forming) (R00674), EC 4.2.1.20
   Serine + Indole => H2O, water + L-Tryptophan  (chloroplast)
   Genes: (ATws_4_3G49860 and ATws_4_4G34300) or (ATws_4_3G49860 and ATws_4_5G53330)

6. N-(5-Phospho-D-ribosyl)anthranilate:pyrophosphate phosphoribosyl-transferase (R01073), EC 2.4.2.18
   Diphosphate, Pyrophosphate + N-(5-Phospho-D-ribosyl)anthranilate <=> Anthranilate + 5-Phosphoribosyl 1-pyrophosphate  (chloroplast)
   Genes: ATws_4_5G25520